Pathway: Folate biosynthesis - Bacillus thuringiensis YBT-1518
KEGG pathway bthu00790
Organism: Bacillus thuringiensis YBT-1518 (Prokaryotes > Bacteria > Bacilli > Bacillus)
Derived from the reference map by orthology, which does not show that the pathway is active here.
Class: Metabolism > Metabolism of cofactors and vitamins

Tetrahydrofolate biosynthesis, GTP => THF (module M00126, complete in this genome):
(1) GTP => Formamidopyrimidine nucleoside triphosphate. GTP + H2O <=> Formamidopyrimidine nucleoside triphosphate (R00428, EC 3.5.4.16). Catalysed by GTP cyclohydrolase IA: folE (YBT1518_08585).
(2) Formamidopyrimidine nucleoside triphosphate => 2,5-Diaminopyrimidine nucleoside triphosphate. Formamidopyrimidine nucleoside triphosphate + H2O <=> 2,5-Diaminopyrimidine nucleoside triphosphate + Formate (R05046, EC 3.5.4.16). Catalysed by GTP cyclohydrolase IA: folE.
(3) 2,5-Diaminopyrimidine nucleoside triphosphate <=> 2,5-Diamino-6-(5'-triphosphoryl-3',4'-trihydroxy-2'-oxopentyl)-amino-4-oxopyrimidine (R05048, EC 3.5.4.16). Catalysed by GTP cyclohydrolase IA: folE.
(4) 2,5-Diamino-6-(5'-triphosphoryl-3',4'-trihydroxy-2'-oxopentyl)-amino-4-oxopyrimidine => 7,8-Dihydroneopterin 3'-triphosphate. 7,8-Dihydroneopterin 3'-triphosphate + H2O <=> 2,5-Diamino-6-(5'-triphosphoryl-3',4'-trihydroxy-2'-oxopentyl)-amino-4-oxopyrimidine (R04639, EC 3.5.4.16). Catalysed by GTP cyclohydrolase IA: folE.
(5) 7,8-Dihydroneopterin 3'-triphosphate => Dihydroneopterin phosphate. 7,8-Dihydroneopterin 3'-triphosphate + H2O <=> Dihydroneopterin phosphate + Diphosphate (R04638, EC 3.6.1.67). Catalysed by dihydroneopterin triphosphate diphosphatase: YBT1518_14985.
(6) Dihydroneopterin phosphate => 7,8-Dihydroneopterin. Reaction R04621. No gene is listed for this step.
* Alternative to steps 5-6: 7,8-Dihydroneopterin 3'-triphosphate => 7,8-Dihydroneopterin. 7,8-Dihydroneopterin 3'-triphosphate + 3 H2O <=> 7,8-Dihydroneopterin + 3 Orthophosphate (R04620, EC 3.1.3.1). Catalysed by alkaline phosphatase: YBT1518_16495, YBT1518_24180.
(7) 7,8-Dihydroneopterin => 6-(Hydroxymethyl)-7,8-dihydropterin. 7,8-Dihydroneopterin <=> Glycolaldehyde + 6-(Hydroxymethyl)-7,8-dihydropterin (R03504, EC 4.1.2.25). Catalysed by 7,8-dihydroneopterin aldolase/epimerase/oxygenase: YBT1518_00340.
(8) 6-(Hydroxymethyl)-7,8-dihydropterin => 6-Hydroxymethyl-7,8-dihydropterin diphosphate. ATP + 6-(Hydroxymethyl)-7,8-dihydropterin <=> AMP + 6-Hydroxymethyl-7,8-dihydropterin diphosphate (R03503, EC 2.7.6.3). Catalysed by 2-amino-4-hydroxy-6-hydroxymethyldihydropteridine diphosphokinase: YBT1518_00345.
(9) From the product of step 7: 6-(Hydroxymethyl)-7,8-dihydropterin => Dihydropteroate. 6-(Hydroxymethyl)-7,8-dihydropterin + 4-Aminobenzoate <=> Dihydropteroate + H2O (R03066, EC 2.5.1.15). Catalysed by dihydropteroate synthase: YBT1518_00335.
(10) From the product of step 8: 6-Hydroxymethyl-7,8-dihydropterin diphosphate => Dihydropteroate. 6-Hydroxymethyl-7,8-dihydropterin diphosphate + 4-Aminobenzoate <=> Diphosphate + Dihydropteroate (R03067, EC 2.5.1.15). Catalysed by dihydropteroate synthase: YBT1518_00335.
(11) Dihydropteroate => Dihydrofolate. ATP + Dihydropteroate + L-Glutamate <=> ADP + Orthophosphate + Dihydrofolate (R02237, EC 6.3.2.12, 6.3.2.17). Catalysed by dihydrofolate synthase / folylpolyglutamate synthase: YBT1518_24740.
(12) Dihydrofolate <=> Tetrahydrofolate. Tetrahydrofolate + NAD+ <=> Dihydrofolate + NADH + H+ (R00936, EC 1.5.1.3). Catalysed by dihydrofolate reductase: YBT1518_12195. Alternatively: Tetrahydrofolate + NADP+ <=> Dihydrofolate + NADPH + H+ (R00939, EC 1.5.1.3). Catalysed by dihydrofolate reductase: YBT1518_12195.

PreQ1 biosynthesis, GTP => 7-Aminomethyl-7-deazaguanine (module M00988, complete in this genome):
(1) GTP => Formamidopyrimidine nucleoside triphosphate. Reaction R00428 (folE), as in step 1 of module M00126.
(2) Formamidopyrimidine nucleoside triphosphate => 2,5-Diaminopyrimidine nucleoside triphosphate. Reaction R05046 (folE), as in step 2 of module M00126.
(3) 2,5-Diaminopyrimidine nucleoside triphosphate => 2,5-Diamino-6-(5'-triphosphoryl-3',4'-trihydroxy-2'-oxopentyl)-amino-4-oxopyrimidine. Reaction R05048 (folE), as in step 3 of module M00126.
(4) 2,5-Diamino-6-(5'-triphosphoryl-3',4'-trihydroxy-2'-oxopentyl)-amino-4-oxopyrimidine => 7,8-Dihydroneopterin 3'-triphosphate. Reaction R04639 (folE), as in step 4 of module M00126.
(5) 7,8-Dihydroneopterin 3'-triphosphate => 6-Carboxy-5,6,7,8-tetrahydropterin. 7,8-Dihydroneopterin 3'-triphosphate + H2O <=> 6-Carboxy-5,6,7,8-tetrahydropterin + Acetaldehyde + Triphosphate (R09959, EC 4.1.2.50). Catalysed by 6-pyruvoyltetrahydropterin/6-carboxytetrahydropterin synthase: YBT1518_07735.
(6) 6-Carboxy-5,6,7,8-tetrahydropterin => 7-Carboxy-7-carbaguanine. 6-Carboxy-5,6,7,8-tetrahydropterin <=> 7-Carboxy-7-carbaguanine + Ammonia (R10002, EC 4.3.99.3). Catalysed by 7-carboxy-7-deazaguanine synthase: YBT1518_07740.
(7) 7-Carboxy-7-carbaguanine => 7-Cyano-7-carbaguanine. 2 ATP + Ammonia + 7-Carboxy-7-carbaguanine <=> 2 AMP + 2 Diphosphate + 7-Cyano-7-carbaguanine (R09978, EC 6.3.4.20). Catalysed by 7-cyano-7-deazaguanine synthase: YBT1518_07730.
(8) 7-Cyano-7-carbaguanine => 7-Aminomethyl-7-carbaguanine. 7-Aminomethyl-7-carbaguanine + 2 NADP+ <=> 7-Cyano-7-carbaguanine + 2 NADPH + 2 H+ (R07605, EC 1.7.1.13). Catalysed by 7-cyano-7-deazaguanine reductase: YBT1518_07745.

Molybdenum cofactor biosynthesis, GTP => molybdenum cofactor (module M00880, complete in this genome):
(1) GTP => (8S)-3',8-Cyclo-7,8-dihydroguanosine 5'-triphosphate. GTP + S-Adenosyl-L-methionine + Reduced acceptor <=> (8S)-3',8-Cyclo-7,8-dihydroguanosine 5'-triphosphate + 5'-Deoxyadenosine + L-Methionine + Acceptor (R09394, EC 4.1.99.22). Catalysed by GTP 3',8-cyclase: YBT1518_11740, YBT1518_19570, YBT1518_26170.
(2) (8S)-3',8-Cyclo-7,8-dihydroguanosine 5'-triphosphate => Precursor Z. (8S)-3',8-Cyclo-7,8-dihydroguanosine 5'-triphosphate + H2O <=> Precursor Z + Diphosphate (R11372, EC 4.6.1.17). Catalysed by cyclic pyranopterin monophosphate synthase: moaC (YBT1518_26160).
(3) Precursor Z => Molybdopterin. Precursor Z + 2 Thiocarboxy-[sulfur-carrier protein] <=> Molybdopterin + 2 Sulfur-carrier protein (R09395, EC 2.8.1.12). Catalysed by molybdopterin synthase catalytic subunit: YBT1518_11755, YBT1518_19550, YBT1518_26145.
(4) Molybdopterin => Adenylated molybdopterin. ATP + Molybdopterin <=> Diphosphate + Adenylated molybdopterin (R09726, EC 2.7.7.75). Catalysed by molybdopterin adenylyltransferase: YBT1518_26355.
(5) Adenylated molybdopterin => Molybdoenzyme molybdenum cofactor. Adenylated molybdopterin + Molybdate <=> Molybdoenzyme molybdenum cofactor + AMP + H2O (R09735, EC 2.10.1.1). Catalysed by molybdopterin molybdotransferase: YBT1518_11750, YBT1518_19555, YBT1518_26155.

Further reactions:
* GTP => 2,5-Diamino-6-(5-phospho-D-ribosylamino)pyrimidin-4(3H)-one. GTP + 4 H2O <=> Formate + 2,5-Diamino-6-(5-phospho-D-ribosylamino)pyrimidin-4(3H)-one + 2 Orthophosphate (R00425, EC 3.5.4.25). Catalysed by GTP cyclohydrolase II: YBT1518_18375; 3,4-dihydroxy 2-butanone 4-phosphate synthase / GTP cyclohydrolase II: YBT1518_22755.
* 7,8-Dihydroneopterin 3'-triphosphate => 6-Pyruvoyltetrahydropterin. 7,8-Dihydroneopterin 3'-triphosphate <=> 6-Pyruvoyltetrahydropterin + Triphosphate (R04286, EC 4.2.3.12). Catalysed by 6-pyruvoyltetrahydropterin/6-carboxytetrahydropterin synthase: YBT1518_07735.
* 7,8-Dihydroneopterin => 7,8-Dihydroxanthopterin. 7,8-Dihydroneopterin + Oxygen <=> 7,8-Dihydroxanthopterin + Formate + Glycolaldehyde (R11037, EC 1.13.11.81). Catalysed by 7,8-dihydroneopterin aldolase/epimerase/oxygenase: YBT1518_00340.
* 7,8-Dihydroneopterin <=> 7,8-Dihydromonapterin (R11073, EC 5.1.99.8). Catalysed by 7,8-dihydroneopterin aldolase/epimerase/oxygenase: YBT1518_00340.
* Dihydrofolate <=> Folate. Dihydrofolate + NAD+ <=> Folate + NADH + H+ (R02235, EC 1.5.1.3). Catalysed by dihydrofolate reductase: YBT1518_12195.
* Folate => Tetrahydrofolate. Tetrahydrofolate + 2 NAD+ <=> Folate + 2 NADH + 2 H+ (R00937, EC 1.5.1.3). Catalysed by dihydrofolate reductase: YBT1518_12195.
* Tetrahydrofolate <=> THF-L-glutamate. ATP + Tetrahydrofolate + L-Glutamate <=> ADP + Orthophosphate + THF-L-glutamate (R00942, EC 6.3.2.17). Catalysed by dihydrofolate synthase / folylpolyglutamate synthase: YBT1518_24740.
* Folate => Tetrahydrofolate. Tetrahydrofolate + 2 NADP+ <=> Folate + 2 NADPH + 2 H+ (R00940, EC 1.5.1.3). Catalysed by dihydrofolate reductase: YBT1518_12195.
* Dihydrofolate <=> Folate. Dihydrofolate + NADP+ <=> Folate + NADPH + H+ (R02236, EC 1.5.1.3). Catalysed by dihydrofolate reductase: YBT1518_12195.
* Tetrahydrobiopterin => 4a-Hydroxytetrahydrobiopterin. L-Phenylalanine + Tetrahydrobiopterin + Oxygen <=> L-Tyrosine + 4a-Hydroxytetrahydrobiopterin (R07211, EC 1.14.16.1). Catalysed by phenylalanine-4-hydroxylase: YBT1518_24245.
* 4a-Hydroxytetrahydrobiopterin => Dihydrobiopterin. 4a-Hydroxytetrahydrobiopterin <=> Dihydrobiopterin + H2O (R04734, EC 4.2.1.96). Catalysed by 4a-hydroxytetrahydrobiopterin dehydratase: YBT1518_24250.
* 7,8-Dihydrobiopterin => Tetrahydrobiopterin. Tetrahydrobiopterin + NADP+ <=> 7,8-Dihydrobiopterin + NADPH + H+ (R11765, EC 1.5.1.3). Catalysed by dihydrofolate reductase: YBT1518_12195.
* Molybdoenzyme molybdenum cofactor => Guanylyl molybdenum cofactor. Molybdoenzyme molybdenum cofactor + GTP <=> Guanylyl molybdenum cofactor + Diphosphate (R11581, EC 2.7.7.77). Catalysed by molybdenum cofactor guanylyltransferase: YBT1518_26350.
* 4-Amino-4-deoxychorismate => 4-Aminobenzoate. 4-Amino-4-deoxychorismate <=> 4-Aminobenzoate + Pyruvate (R05553, EC 4.1.3.38). Catalysed by 4-amino-4-deoxychorismate lyase: YBT1518_00330.
* Chorismate => 4-Amino-4-deoxychorismate. Chorismate + 2 L-Glutamine + H2O <=> 4-Amino-4-deoxychorismate + 2 L-Glutamate + Ammonia (R12939, EC 2.6.1.123). Catalysed by 4-amino-4-deoxychorismate synthase (2-amino-4-deoxychorismate-forming) component II: YBT1518_00325; 4-amino-4-deoxychorismate synthase (2-amino-4-deoxychorismate-forming) component I: YBT1518_00320.
* THF-polyglutamate <=> THF-polyglutamate. ATP + THF-polyglutamate(n) + L-Glutamate <=> ADP + Orthophosphate + THF-polyglutamate(n+1) (R04241, EC 6.3.2.17). Catalysed by dihydrofolate synthase / folylpolyglutamate synthase: YBT1518_24740.

Compounds on the reference map, across all species:
GTP; Tetrahydrofolate; 5-Phospho-alpha-D-ribose 1-diphosphate; 4-Hydroxybenzoate; Chorismate; Glycolaldehyde; Dihydrobiopterin; Tetrahydrobiopterin; Dihydrofolate; Folate; 4-Aminobenzoate; Sepiapterin; Dihydropteroate; 5,6,7,8-Tetrahydromethanopterin; 6-(Hydroxymethyl)-7,8-dihydropterin; 2,5-Diamino-6-(5-phospho-D-ribosylamino)pyrimidin-4(3H)-one; Pyrimidodiazepine; 7,8-Dihydrobiopterin; THF-polyglutamate; 6-Pyruvoyltetrahydropterin; 6-Lactoyl-5,6,7,8-tetrahydropterin; 6-Hydroxymethyl-7,8-dihydropterin diphosphate; 7,8-Dihydroneopterin; 7,8-Dihydroneopterin 3'-triphosphate; Formamidopyrimidine nucleoside triphosphate; 2,5-Diaminopyrimidine nucleoside triphosphate; Molybdopterin; Dihydroneopterin phosphate; Neopterin; 7,8-Dihydromethanopterin; 2,5-Diamino-6-(5'-triphosphoryl-3',4'-trihydroxy-2'-oxopentyl)-amino-4-oxopyrimidine; Biopterin; THF-L-glutamate; 4-Amino-4-deoxychorismate; 4a-Hydroxytetrahydrobiopterin; 7-Cyano-7-carbaguanine; 7-Aminomethyl-7-carbaguanine; Molybdoenzyme molybdenum cofactor; Precursor Z; Tetrahydrosarcinapterin; Adenylated molybdopterin; Guanylyl molybdenum cofactor; 6-Carboxy-5,6,7,8-tetrahydropterin; 7-Carboxy-7-carbaguanine; L-threo-Tetrahydrobiopterin; 4-(beta-D-Ribofuranosyl)aniline 5'-phosphate; N-[(7,8-Dihydropterin-6-yl)methyl]-4-(beta-D-ribofuranosyl)aniline 5'-phosphate; 7,8-Dihydroneopterin 2'-phosphate; 7,8-Dihydroneopterin 2',3'-cyclic phosphate; 5,6,7,8-Tetrahydromonapterin; 7,8-Dihydromonapterin; 7,8-Dihydroxanthopterin; 7,8-Dihydromonapterin 3'-triphosphate; 4-(beta-D-Ribofuranosyl)phenol 5'-phosphate; (8S)-3',8-Cyclo-7,8-dihydroguanosine 5'-triphosphate; Cytidylyl molybdenum cofactor; Thio-molybdenum cofactor; 6-(1'-Hydroxy-2'-oxopropyl)-tetrahydropterin

Modules complete in this genome:
* Tetrahydrofolate biosynthesis, GTP => THF (M00126)
* Molybdenum cofactor biosynthesis, GTP => molybdenum cofactor (M00880)
* PreQ1 biosynthesis, GTP => 7-Aminomethyl-7-deazaguanine (M00988)

Related pathways:
* Purine metabolism; Benzoate degradation; Phenylalanine, tyrosine and tryptophan biosynthesis; One carbon pool by folate; Methane metabolism
